Carbohydrate Metabolism in an organism or community that the file does not name
Subsystem of SRR9220259.asm1 (Gibbons-Lab/2021_microbiome_course_data), a genome-scale metabolic model of an organism or community that the file does not name. It holds 10 reactions and 8 genes.
The model file names no subsystems; reactions are grouped by the subsystem or pathway that their identifiers have in BiGG, VMH, KEGG or MetaCyc, so a group may be only a fragment of its pathway.

reaction | equation | compartment | EC | gene rule | PMID
6-phospho-beta-galactosidase | H2O + Lactose-6-phosphate ⇌ D-Galactose 6-phosphate + Beta-D-Glucose | cytosol | - | k141_43_56 | -
ATP D-glucose 6-phosphotransferase | ATP + Beta-D-Glucose → ADP + Beta D glucose 6 phosphate + H+ | cytosol | - | k141_232_30 | -
Arbutin 6-phosphate glucohydrolase | Arbutin 6-phosphate + H2O → Beta D glucose 6 phosphate + Hydroquinone | cytosol | - | k141_75_24 | -
Acetate CoA ligase AMP-forming | Acetate + ATP → Acetyl adenylate + Diphosphate | cytosol | - | k141_41_112 | -
Acetyl adenylate CoA ligase AMP-forming | Acetyl adenylate + CoA ⇌ Acetyl-CoA + AMP | cytosol | - | k141_41_112 | -
Hexokinase (D-glucose:ATP) | ATP + D-Glucose → ADP + D-Glucose 6-phosphate + H+ | cytosol | - | k141_232_30 | -
Hexokinase (D-fructose:ATP) | ATP + D-Fructose → ADP + D-Fructose 6-phosphate + H+ | cytosol | - | k141_122_24 | -
NAD synthase (nh3) | ATP + Deamino-NAD+ + Ammonium → AMP + NAD+ + Diphosphate + H+ | cytosol | - | k141_41_48 | -
Ribokinase reversible | ATP + D-Ribose → ADP + Alpha-D-Ribose 5-phosphate + H+ | cytosol | - | k141_60_6 | -
Tagatose-6-phosphate kinase | ATP + D-Tagatose 6-phosphate → ADP + D-Tagatose 1,6-biphosphate + H+ | cytosol | - | k141_122_22 | -